One subsystem of Path2Models BMID000000140538, a genome-scale metabolic model of Pediococcus pentosaceus (strain ATCC 25745 / 183-1w): 3 reactions and 7 genes.
The model assigns no subsystems; reactions are grouped by the KEGG pathway of their KEGG reaction, so a group may be only a fragment of its pathway. Arrows are two-way because the pipeline did not curate directions.

- H2O + L-alanine zwitterion + NAD(+) <=> H(+) + NADH(2-) + NH4(+) + pyruvate in the intracellular. L-Alanine:NAD+ oxidoreductase (deaminating) (EC 1.4.1.1), encoded by ald [PEPE_0166] or MetaCyc_GI4Y_166_MONOMER. KEGG R00396.
- CoA + acetyl phosphate(2-) <=> acetyl-CoA(4-) + phosphate in the intracellular. acetyl-CoA:phosphate acetyltransferase (EC 2.3.1.8), encoded by pta [PEPE_0337] or MetaCyc_GI4Y_337_MONOMER. KEGG R00230.
- acetyl phosphate(2-) + ADP <=> acetate + ATP in the intracellular. ATP:acetate phosphotransferase (EC 2.7.2.1, 2.7.2.15), encoded by PEPE_RS01660 [PEPE_0336] or MetaCyc_GI4Y_336_MONOMER or MetaCyc_GI4Y_1822_MONOMER. KEGG R00315.

Genes: ald, MetaCyc_GI4Y_166_MONOMER, pta, MetaCyc_GI4Y_337_MONOMER, PEPE_RS01660, MetaCyc_GI4Y_336_MONOMER, MetaCyc_GI4Y_1822_MONOMER

Subsystem: Taurine and hypotaurine metabolism